One subsystem of Pantoea.dispersa_24_model (LanCong07/maize), a genome-scale metabolic model of Pantoea dispersa: 9 reactions and 4 genes.
The model file names no subsystems; reactions are grouped by the subsystem or pathway that their identifiers have in BiGG, VMH, KEGG or MetaCyc, so a group may be only a fragment of its pathway.

1. ATP synthase (four protons for one ATP) (periplasm), EC 3.6.3.14
   ADP [cytosol] + 4 H+ [periplasm] + Phosphate [cytosol] <=> ATP [cytosol] + H2O [cytosol] + 3 H+ [cytosol]

2. Calcium transport via ABC system, EC 3.6.3.8
   ATP [cytosol] + Calcium [extracellular space] + H2O [cytosol] => ADP [cytosol] + Calcium [cytosol] + H+ [cytosol] + Phosphate [cytosol]

3. Cytochrome oxidase bo3 (ubiquinol-8: 4 protons) (periplasm)
   4 H+ [cytosol] + 0.5 O2 [cytosol] + Ubiquinol-8 [cytosol] => H2O [cytosol] + 4 H+ [periplasm] + Ubiquinone-8 [cytosol]

4. Formate dehydrogenase (quinone-8) (periplasm)
   Formate [periplasm] + 2 H+ [cytosol] + Ubiquinone-8 [cytosol] => CO2 [periplasm] + H+ [periplasm] + Ubiquinol-8 [cytosol]
   Genes: bin2_fa_15

5. Formate Dehydrogenase (menaquinone-8) (periplasm)
   Formate [periplasm] + 2 H+ [cytosol] + Menaquinone 8 [cytosol] => CO2 [periplasm] + H+ [periplasm] + Menaquinol 8 [cytosol]
   Genes: bin2_fa_15

6. NADH dehydrogenase (ubiquinone-8 & 3 protons) (periplasm), EC 1.6.5.3
   4 H+ [cytosol] + NADH [cytosol] + Ubiquinone-8 [cytosol] => 3 H+ [periplasm] + NAD+ [cytosol] + Ubiquinol-8 [cytosol]
   Genes: bin2_fa_7

7. NADH dehydrogenase (menaquinone-8 & 3 protons) (periplasm), EC 1.6.5.3
   4 H+ [cytosol] + Menaquinone 8 [cytosol] + NADH [cytosol] => 3 H+ [periplasm] + Menaquinol 8 [cytosol] + NAD+ [cytosol]
   Genes: bin2_fa_7

8. NADH dehydrogenase (demethylmenaquinone-8 & 3 protons) (periplasm), EC 1.6.5.3
   2-Demethylmenaquinone 8 [cytosol] + 4 H+ [cytosol] + NADH [cytosol] => 2-Demethylmenaquinol 8 [cytosol] + 3 H+ [periplasm] + NAD+ [cytosol]
   Genes: bin2_fa_7

9. Nitrite Reductase (NADH), EC 1.7.1.15, 1.7.1.4
   5 H+ + 3 NADH + Nitrite => 2 H2O + 3 NAD+ + Ammonium  (cytosol)
   Genes: bin2_fa_19 or bin2_fa_20

Genes: bin2_fa_15, bin2_fa_7, bin2_fa_19, bin2_fa_20

Subsystem: Oxidative Phosphorylation